De Novo Triacylglycerol Biosynthesis TG(22:4(7Z,10Z,13Z,16Z)/24:1(15Z)/20:4(8Z,11Z,14Z,17Z)) (PW175536)

Organism: Rattus norvegicus
Category: Metabolic
Propagated by homology from PW026210

Description:
A triglyceride (TG, triacylglycerol, TAG, or triacylglyceride) is an ester derived from glycerol and three fatty acids. Triglycerides are the main constituents of body fat in humans and other animals, as well as vegetable fat. They are also present in the blood to enable the bidirectional transference of adipose fat and blood glucose from the liver, and are a major component of human skin oils. (Wikipedia) De novo biosynthesis of triglycerides is also known as the phosphatidic acid pathway, and it is mainly associated with the liver and adipose tissue. All membrane-localized enzymes are coloured dark green in the image. First, dihydroxyacetone phosphate (or glycerone phosphate) from glycolysis is used by the cytosolic enzyme glycerol-3-phosphate dehydrogenase [NAD(+)] to synthesize sn-glycerol 3-phosphate. Second, the mitochondrial outer membrane enzyme glycerol-3-phosphate acyltransferase esterifies an acyl-group to the sn-1 position of sn-glycerol 3-phosphate to form 1-acyl-sn-glycerol 3-phosphate (lysophosphatidic acid or LPA). The next three steps are localized to the endoplasmic reticulum membrane. The enzyme 1-acyl-sn-glycerol-3-phosphate acyltransferase converts LPA into phosphatidic acid (1,2-diacyl-sn-glycerol 3-phosphate) by esterifying an acyl-group to the sn-2 position of the glycerol backbone. Next, magnesium-dependent phosphatidate phosphatase catalyzes the conversion of phosphatidic acid into diacylglycerol. Last, the enzyme diacylglycerol O-acyltransferase synthesizes triacylglycerol from diacylglycerol and a fatty acyl-CoA.

Proteins:
Glycerol-3-phosphate dehydrogenase [NAD(+)], cytoplasmic (Gpd1, Q5I0F4)

Metabolites:
Adrenoyl-CoA; Coenzyme A; DG(22:4(7Z,10Z,13Z,16Z)/24:1(15Z)/0:0); Dihydroxyacetone phosphate; Eicosatetraenoyl-CoA; Glycerol 3-phosphate; Hydrogen Ion; LysoPA(22:4(7Z,10Z,13Z,16Z)/0:0); NAD; NADH; Nervonoyl-CoA; PA(22:4(7Z,10Z,13Z,16Z)/24:1(15Z)); Phosphate; TG(22:4(7Z,10Z,13Z,16Z)/24:1(15Z)/20:4(8Z,11Z,14Z,17Z)); Water

Reactions among these elements:
1. Dihydroxyacetone phosphate + NADH => Glycerol 3-phosphate + NAD; catalysed by Glycerol-3-phosphate dehydrogenase [NAD(+)], cytoplasmic
2. Adrenoyl-CoA + Glycerol 3-phosphate => Coenzyme A + LysoPA(22:4(7Z,10Z,13Z,16Z)/0:0); catalysed by Glycerol-3-phosphate acyltransferase (Gpat2)
3. LysoPA(22:4(7Z,10Z,13Z,16Z)/0:0) + Nervonoyl-CoA => Coenzyme A + PA(22:4(7Z,10Z,13Z,16Z)/24:1(15Z)); catalysed by 1-Acyl-sn-glycerol-3-phosphate acyltransferase
4. PA(22:4(7Z,10Z,13Z,16Z)/24:1(15Z)) + Water => DG(22:4(7Z,10Z,13Z,16Z)/24:1(15Z)/0:0) + Phosphate; catalysed by Phosphatidate phosphatase
5. DG(22:4(7Z,10Z,13Z,16Z)/24:1(15Z)/0:0) + Eicosatetraenoyl-CoA => TG(22:4(7Z,10Z,13Z,16Z)/24:1(15Z)/20:4(8Z,11Z,14Z,17Z)) + Coenzyme A; catalysed by Diacylglycerol O-acyltransferase